One subsystem of AGORA2 Escherichia coli KTE73, a genome-scale metabolic model of Escherichia coli KTE73, version 2.01: 21 reactions and 21 genes.

- Acetyl-CoA + Butanoyl-CoA <=> 3-Oxohexanoyl-CoA + CoA in the cytosol. acetyl-CoA C-acyltransferase (butanoyl-CoA) (r) (EC 2.3.1.16), encoded by (A1UI_RS03600 or A1UI_RS03045 or WP_000438729.1 or A1UI_RS18115 or WP_000531931.1) or (A1UI_RS00650 or WP_000786544.1 or A1UI_RS18115 or A1UI_RS03600 or A1UI_RS03045 or WP_000656029.1).
- Acetyl-CoA + Hexanoyl-CoA (n-C6:0CoA) <=> 3-Oxooctanoyl-CoA + CoA in the cytosol. acetyl-CoA C-acyltransferase (hexanoyl-CoA) (r) (EC 2.3.1.16), encoded by WP_000531931.1 or A1UI_RS18115 or WP_000438729.1 or A1UI_RS03045 or A1UI_RS03600.
- Acetyl-CoA + Octanoyl-CoA (n-C8:0CoA) <=> 3-Oxodecanoyl-CoA + CoA in the cytosol. acetyl-CoA C-acyltransferase (octanoyl-CoA) (r) (EC 2.3.1.16), encoded by A1UI_RS18115 or WP_000531931.1 or A1UI_RS03600 or A1UI_RS03045 or WP_000438729.1.
- Acetyl-CoA + Decanoyl-CoA (n-C10:0CoA) <=> 3-Oxododecanoyl-CoA + CoA in the cytosol. acetyl-CoA C-acyltransferase (decanoyl-CoA) (r) (EC 2.3.1.16), encoded by WP_000438729.1 or A1UI_RS03045 or A1UI_RS03600 or WP_000531931.1 or A1UI_RS18115.
- Acetyl-CoA + Dodecanoyl-CoA (n-C12:0CoA) <=> 3-Oxotetradecanoyl-CoA + CoA in the cytosol. acetyl-CoA C-acyltransferase (dodecanoyl-CoA) (r) (EC 2.3.1.16), encoded by A1UI_RS03600 or WP_000438729.1 or A1UI_RS03045 or A1UI_RS18115 or WP_000531931.1.
- Acetyl-CoA + Tetradecanoyl-CoA (n-C14:0CoA) <=> 3-oxopalmitoyl-CoA(4-) + CoA in the cytosol. acetyl-CoA C-acyltransferase (tetradecanoyl-CoA) (r) (EC 2.3.1.16), encoded by A1UI_RS18115 or WP_000531931.1 or A1UI_RS03600 or A1UI_RS03045 or WP_000438729.1.
- H2O + O-Acylcarnitine <=> R total + L-Carnitine + H+ in the cytosol. O-Acylcarnitine acylhydrolase, encoded by WP_016241984.1 or A1UI_RS11135.
- L-Carnitine + crotonobetainyl-CoA <=> L-Carnitinyl-CoA + crotonobetaine in the cytosol. crotonobetainyl-CoA: carnitine CoA transferase (EC 2.8.3.21), encoded by A1UI_RS15075.
- gamma-butyrobetainyl-CoA + NAD+ <=> crotonobetainyl-CoA + H+ + NADH in the cytosol. Butyrobetainyl-CoA conversion to crotonobetainyl-CoA, no gene assigned.
- cis,cis-11,14-eicosadienoyl-CoA + H2O => CoA + Cis,Cis-11,14-Eicosadienoic Acid + H+ in the cytosol. Acylcoa Hydrolase, Cis, Cis-11, 14-Eicosadienoyl Coenzyme A, encoded by A1UI_RS03945 or A1UI_RS12925.
- (13Z,16Z)-Docosadi-13,16-enoyl-CoA + H2O <=> CoA + 13,16-Docosadienoic acid + 2 H+ in the cytosol. (13Z,16Z)-Docosadi-13,16-enoyl-CoA hydrolase, encoded by A1UI_RS12925 or A1UI_RS03945.
- H2O + Octanoyl-ACP (n-C8:0ACP) => acyl carrier protein + H+ + octanoate (n-C8:0) in the cytosol. fatty-acyl-ACP hydrolase (EC 3.1.2.21), encoded by A1UI_RS03945 or A1UI_RS12925.
- acyl carrier protein + Acetyl-CoA <=> Acetyl-ACP + CoA in the cytosol. Acetyl Coenzyme A Acp Transacylase (EC 2.3.1.38), encoded by A1UI_RS09095 and A1UI_RS09075.
- Decanoyl-ACP (n-C10:0ACP) + H2O <=> acyl carrier protein + caprate + H+ in the cytosol. fatty-acyl-ACP hydrolase, encoded by A1UI_RS03945 or A1UI_RS12925.
- acyl carrier protein + Malonyl-CoA <=> CoA + Malonyl-[acyl-carrier protein] in the cytosol. Malonyl Coenzyme A-Acp Transacylase (EC 2.3.1.85), encoded by A1UI_RS09090.
- (S)-3-Hydroxyacyl-CoA + NAD+ <=> 3-Oxoacyl-CoA + H+ + NADH in the cytosol. (3S)-3-Hydroxyacyl-CoA:NAD+ oxidoreductase, encoded by A1UI_RS03050 or A1UI_RS18110.
- clupanodonyl CoA + H2O => clupanodonic acid + CoA + H+ in the cytosol. Palmitoyl Coenzyme A Hydrolase (EC 3.1.2.2), encoded by A1UI_RS12925 or A1UI_RS03945.
- 11Z,14Z,17Z-Eicosatrienoyl Coenzyme A + H2O => 11,14,17-Eicosatrienoic acid + CoA + H+ in the cytosol. Palmitoyl Coenzyme A Hydrolase (EC 3.1.2.2), encoded by A1UI_RS03945 or A1UI_RS12925.
- adrenyl coenzyme A + H2O => adrenic acid + CoA + H+ in the cytosol. Palmitoyl Coenzyme A Hydrolase (EC 3.1.2.2), encoded by A1UI_RS12925 or A1UI_RS03945.
- O2 + Palmitoyl-CoA (n-C16:0CoA) + All-trans-Retinol => Retinyl Palmitate + CoA + H2O in the cytosol. Palmitoyl-CoA:retinol O-acyltransferase, encoded by A1UI_RS03260 or WP_000086722.1.
- H2O + leukotriene C4(2-) <=> L-glutamate + Leukotriene D4 in the cytosol. (5-Glutamyl)-Peptide:Amino-Acid 5-Glutamyltransferase Arachidonic Acid Metabolism (EC 3.4.19.14), encoded by WP_000513788.1.

Genes: A1UI_RS03600, A1UI_RS03045, WP_000438729.1, A1UI_RS18115, WP_000531931.1, A1UI_RS00650, WP_000786544.1, WP_000656029.1, WP_016241984.1, A1UI_RS11135, A1UI_RS09095, A1UI_RS09075, A1UI_RS03945, A1UI_RS12925, A1UI_RS15075, A1UI_RS03050, A1UI_RS18110, A1UI_RS09090, A1UI_RS03260, WP_000086722.1, WP_000513788.1

Subsystem: Fatty acid oxidation